A KEGG organism pathway
Organism: Thiothrix subterranea (Prokaryotes > Bacteria > other Gammaproteobacteria > Thiothrix) (part 2 of 7)
Projected from a reference pathway through KEGG orthologs, so not all of it need apply to this organism.

## Reaction sequence 8
(3) (S)-4-Amino-5-oxopentanoate <=> 5-Aminolevulinate. 5-Aminolevulinate <=> (S)-4-Amino-5-oxopentanoate (R02272, EC 5.4.3.8). Catalysed by glutamate-1-semialdehyde 2,1-aminomutase: hemL (HMY34_11280).
(4) 5-Aminolevulinate <=> Porphobilinogen. 2 5-Aminolevulinate <=> Porphobilinogen + 2 H2O (R00036, EC 4.2.1.24). Catalysed by porphobilinogen synthase: hemB (HMY34_18890).
(5) Porphobilinogen <=> Hydroxymethylbilane. 4 Porphobilinogen + H2O <=> Hydroxymethylbilane + 4 Ammonia (R00084, EC 2.5.1.61). Catalysed by hydroxymethylbilane synthase: hemC (HMY34_09120).
(6) Hydroxymethylbilane <=> Uroporphyrinogen III. Hydroxymethylbilane <=> Uroporphyrinogen III + H2O (R03165, EC 4.2.1.75). Catalysed by uroporphyrinogen-III synthase: HMY34_09125.
(7) Uroporphyrinogen III <=> Coproporphyrinogen III. Uroporphyrinogen III <=> Coproporphyrinogen III + 4 CO2 (R03197, EC 4.1.1.37). Catalysed by uroporphyrinogen decarboxylase: hemE (HMY34_04230).
(8) Coproporphyrinogen III <=> Protoporphyrinogen IX. Coproporphyrinogen III + Oxygen <=> Protoporphyrinogen IX + 2 CO2 + 2 H2O (R03220, EC 1.3.3.3). Catalysed by coproporphyrinogen III oxidase: hemF (HMY34_09090). Alternatively: Coproporphyrinogen III + 2 S-Adenosyl-L-methionine <=> Protoporphyrinogen IX + 2 CO2 + 2 L-Methionine + 2 5'-Deoxyadenosine (R06895, EC 1.3.98.3). Catalysed by oxygen-independent coproporphyrinogen III oxidase: hemN (HMY34_15330).
(9) Protoporphyrinogen IX <=> Protoporphyrin. Protoporphyrinogen IX + 3 Acceptor <=> Protoporphyrin + 3 Reduced acceptor (R12605, EC 1.3.99.-). Catalysed by protoporphyrinogen IX oxidase: HMY34_06275.
(10) Protoporphyrin <=> Heme. Protoporphyrin + Fe2+ <=> Heme + 2 H+ (R00310, EC 4.98.1.1). Catalysed by protoporphyrin/coproporphyrin ferrochelatase: HMY34_05390.

## Reaction sequence 9
(1) UDP-N-acetyl-alpha-D-glucosamine <=> UDP-3-O-(3-hydroxytetradecanoyl)-N-acetylglucosamine. (3R)-3-Hydroxytetradecanoyl-[acyl-carrier protein] + UDP-N-acetyl-alpha-D-glucosamine <=> Acyl-carrier protein + UDP-3-O-(3-hydroxytetradecanoyl)-N-acetylglucosamine (R04567, EC 2.3.1.129). Catalysed by UDP-N-acetylglucosamine acyltransferase: lpxA (HMY34_16035).
(2) UDP-3-O-(3-hydroxytetradecanoyl)-N-acetylglucosamine <=> UDP-3-O-(3-hydroxytetradecanoyl)-D-glucosamine. UDP-3-O-(3-hydroxytetradecanoyl)-N-acetylglucosamine + H2O <=> UDP-3-O-(3-hydroxytetradecanoyl)-D-glucosamine + Acetate (R04587, EC 3.5.1.108). Catalysed by UDP-3-O-[3-hydroxymyristoyl] N-acetylglucosamine deacetylase: HMY34_05085.
(3) UDP-3-O-(3-hydroxytetradecanoyl)-D-glucosamine <=> UDP-2,3-bis(3-hydroxytetradecanoyl)glucosamine. UDP-3-O-(3-hydroxytetradecanoyl)-D-glucosamine + (3R)-3-Hydroxytetradecanoyl-[acyl-carrier protein] <=> UDP-2,3-bis(3-hydroxytetradecanoyl)glucosamine + Acyl-carrier protein (R04550, EC 2.3.1.191). Catalysed by UDP-3-O-[3-hydroxymyristoyl] glucosamine N-acyltransferase: lpxD (HMY34_16025).
(4) UDP-2,3-bis(3-hydroxytetradecanoyl)glucosamine <=> Lipid X. UDP-2,3-bis(3-hydroxytetradecanoyl)glucosamine + H2O <=> UMP + Lipid X (R04549, EC 3.6.1.54). Catalysed by UDP-2,3-diacylglucosamine hydrolase: HMY34_17810.
(5) UDP-2,3-bis(3-hydroxytetradecanoyl)glucosamine + Lipid X <=> Lipid A disaccharide. UDP-2,3-bis(3-hydroxytetradecanoyl)glucosamine + Lipid X <=> UDP + Lipid A disaccharide (R04606, EC 2.4.1.182). Catalysed by lipid-A-disaccharide synthase: lpxB (HMY34_16040).
(6) Lipid A disaccharide <=> 2,3,2'3'-Tetrakis(3-hydroxytetradecanoyl)-D-glucosaminyl-1,6-beta-D-glucosamine 1,4'-bisphosphate. ATP + Lipid A disaccharide <=> ADP + 2,3,2'3'-Tetrakis(3-hydroxytetradecanoyl)-D-glucosaminyl-1,6-beta-D-glucosamine 1,4'-bisphosphate (R04657, EC 2.7.1.130). Catalysed by tetraacyldisaccharide 4'-kinase: HMY34_15460.
(7) 2,3,2'3'-Tetrakis(3-hydroxytetradecanoyl)-D-glucosaminyl-1,6-beta-D-glucosamine 1,4'-bisphosphate <=> 3-Deoxy-D-manno-octulosonyl-lipid IV(A). 2,3,2'3'-Tetrakis(3-hydroxytetradecanoyl)-D-glucosaminyl-1,6-beta-D-glucosamine 1,4'-bisphosphate + CMP-3-deoxy-D-manno-octulosonate <=> 3-Deoxy-D-manno-octulosonyl-lipid IV(A) + CMP (R04658, EC 2.4.99.12). Catalysed by 3-deoxy-D-manno-octulosonic-acid transferase: HMY34_04600.
(8) 3-Deoxy-D-manno-octulosonyl-lipid IV(A) <=> KDO2-lipid IVA. 3-Deoxy-D-manno-octulosonyl-lipid IV(A) + CMP-3-deoxy-D-manno-octulosonate <=> KDO2-lipid IVA + CMP (R05074, EC 2.4.99.13). Catalysed by 3-deoxy-D-manno-octulosonic-acid transferase: HMY34_04600.
(9) KDO2-lipid IVA <=> Lauroyl-KDO2-lipid IV(A). Dodecanoyl-[acyl-carrier protein] + KDO2-lipid IVA <=> Lauroyl-KDO2-lipid IV(A) + Acyl-carrier protein (R05146, EC 2.3.1.241). Catalysed by Kdo2-lipid IVA lauroyltransferase/acyltransferase: lpxL (HMY34_04610), HMY34_12295.
(10) Lauroyl-KDO2-lipid IV(A) <=> KDO2-lipid A. Tetradecanoyl-[acp] + Lauroyl-KDO2-lipid IV(A) <=> KDO2-lipid A + Acyl-carrier protein (R05075, EC 2.3.1.243). Catalysed by lauroyl-Kdo2-lipid IVA myristoyltransferase: HMY34_05400.

## Reaction sequence 10
(1) alpha-D-Glucose <=> alpha-D-Glucose 6-phosphate. ATP + alpha-D-Glucose <=> ADP + alpha-D-Glucose 6-phosphate (R01786, EC 2.7.1.2). Catalysed by glucokinase: glk (HMY34_09400).
(2) alpha-D-Glucose 6-phosphate <=> D-Fructose 6-phosphate. Reaction R13199 (pgi), as in step 9 of reaction sequence 5.
(3) D-Fructose 6-phosphate <=> D-Fructose 1,6-bisphosphate. ATP + D-Fructose 6-phosphate <=> ADP + D-Fructose 1,6-bisphosphate (R00756, EC 2.7.1.11). Catalysed by ATP-dependent phosphofructokinase / diphosphate-dependent phosphofructokinase: HMY34_11200.
(4) D-Fructose 1,6-bisphosphate <=> Glycerone phosphate + D-Glyceraldehyde 3-phosphate. Reaction R01068 (HMY34_11335), as in step 5 of reaction sequence 2.
(5) Glycerone phosphate <=> D-Glyceraldehyde 3-phosphate. Reaction R01015 (HMY34_03615), as in step 4 of reaction sequence 2.
(6) D-Glyceraldehyde 3-phosphate <=> 3-Phospho-D-glyceroyl phosphate. Reaction R01061 (gap), as in step 3 of reaction sequence 2.
(7) 3-Phospho-D-glyceroyl phosphate <=> 3-Phospho-D-glycerate. Reaction R01512 (HMY34_11325), as in step 2 of reaction sequence 2.
(8) 3-Phospho-D-glycerate <=> 2-Phospho-D-glycerate. 2-Phospho-D-glycerate <=> 3-Phospho-D-glycerate (R01518, EC 5.4.2.12). Catalysed by 2,3-bisphosphoglycerate-independent phosphoglycerate mutase: HMY34_11365.
(9) 2-Phospho-D-glycerate <=> Phosphoenolpyruvate. 2-Phospho-D-glycerate <=> Phosphoenolpyruvate + H2O (R00658, EC 4.2.1.11). Catalysed by enolase 1/2/3: eno (HMY34_01760).
(10) Phosphoenolpyruvate <=> Pyruvate. ATP + Pyruvate <=> ADP + Phosphoenolpyruvate (R00200, EC 2.7.1.40). Catalysed by pyruvate kinase: pyk (HMY34_11330).

## Reaction sequence 11
(1) L-Aspartate <=> 4-Phospho-L-aspartate. ATP + L-Aspartate <=> ADP + 4-Phospho-L-aspartate (R00480, EC 2.7.2.4). Catalysed by aspartate kinase: HMY34_02555.
(2) 4-Phospho-L-aspartate <=> L-Aspartate 4-semialdehyde. L-Aspartate 4-semialdehyde + Orthophosphate + NADP+ <=> 4-Phospho-L-aspartate + NADPH + H+ (R02291, EC 1.2.1.11). Catalysed by aspartate-semialdehyde dehydrogenase: HMY34_03895, asd (HMY34_08720).
(3) L-Aspartate 4-semialdehyde <=> (2S,4S)-4-Hydroxy-2,3,4,5-tetrahydrodipicolinate. L-Aspartate 4-semialdehyde + Pyruvate <=> (2S,4S)-4-Hydroxy-2,3,4,5-tetrahydrodipicolinate + H2O (R10147, EC 4.3.3.7). Catalysed by 4-hydroxy-tetrahydrodipicolinate synthase: HMY34_14060.
(4) (2S,4S)-4-Hydroxy-2,3,4,5-tetrahydrodipicolinate <=> 2,3,4,5-Tetrahydrodipicolinate. 2,3,4,5-Tetrahydrodipicolinate + NAD+ + H2O <=> (2S,4S)-4-Hydroxy-2,3,4,5-tetrahydrodipicolinate + NADH + H+ (R04198, EC 1.17.1.8). Catalysed by 4-hydroxy-tetrahydrodipicolinate reductase: dapB (HMY34_02370). Alternatively: 2,3,4,5-Tetrahydrodipicolinate + NADP+ + H2O <=> (2S,4S)-4-Hydroxy-2,3,4,5-tetrahydrodipicolinate + NADPH + H+ (R04199, EC 1.17.1.8). Catalysed by 4-hydroxy-tetrahydrodipicolinate reductase: dapB.
(5) 2,3,4,5-Tetrahydrodipicolinate <=> N-Succinyl-2-L-amino-6-oxoheptanedioate. Succinyl-CoA + 2,3,4,5-Tetrahydrodipicolinate + H2O <=> CoA + N-Succinyl-2-L-amino-6-oxoheptanedioate (R04365, EC 2.3.1.117). Catalysed by 2,3,4,5-tetrahydropyridine-2,6-dicarboxylate N-succinyltransferase: dapD (HMY34_15425).
(6) N-Succinyl-2-L-amino-6-oxoheptanedioate <=> N-Succinyl-LL-2,6-diaminoheptanedioate. N-Succinyl-LL-2,6-diaminoheptanedioate + 2-Oxoglutarate <=> N-Succinyl-2-L-amino-6-oxoheptanedioate + L-Glutamate (R04475, EC 2.6.1.17). Catalysed by acetylornithine/N-succinyldiaminopimelate aminotransferase: HMY34_01385, HMY34_14005; N-succinyldiaminopimelate aminotransferase: dapC (HMY34_15420).
(7) N-Succinyl-LL-2,6-diaminoheptanedioate <=> LL-2,6-Diaminoheptanedioate. N-Succinyl-LL-2,6-diaminoheptanedioate + H2O <=> Succinate + LL-2,6-Diaminoheptanedioate (R02734, EC 3.5.1.18). Catalysed by succinyl-diaminopimelate desuccinylase: dapE (HMY34_19230).
(8) LL-2,6-Diaminoheptanedioate <=> meso-2,6-Diaminoheptanedioate (R02735, EC 5.1.1.7). Catalysed by diaminopimelate epimerase: dapF (HMY34_10070).
(9) meso-2,6-Diaminoheptanedioate <=> L-Lysine. meso-2,6-Diaminoheptanedioate <=> L-Lysine + CO2 (R00451, EC 4.1.1.20). Catalysed by diaminopimelate decarboxylase: lysA (HMY34_06880).

## Reaction sequence 12
(1) Cob(II)yrinate a,c diamide <=> Adenosyl cobyrinate a,c diamide. 2 ATP + 2 Cob(II)yrinate a,c diamide + [Reduced NADPH---hemoprotein reductase] <=> 2 Triphosphate + 2 Adenosyl cobyrinate a,c diamide + [Oxidized NADPH---hemoprotein reductase] (R12184, EC 2.5.1.17). Catalysed by cob(I)alamin adenosyltransferase: cobO (HMY34_09260).
(2) Adenosyl cobyrinate a,c diamide <=> Adenosyl cobyrinate hexaamide. Adenosyl cobyrinate a,c diamide + 4 L-Glutamine + 4 ATP + 4 H2O <=> Adenosyl cobyrinate hexaamide + 4 L-Glutamate + 4 Orthophosphate + 4 ADP (R05225, EC 6.3.5.10). Catalysed by adenosylcobyric acid synthase: HMY34_13780.
(3) Adenosyl cobyrinate hexaamide <=> Adenosyl cobinamide. ATP + Adenosyl cobyrinate hexaamide + (R)-1-Aminopropan-2-ol <=> ADP + Orthophosphate + Adenosyl cobinamide (R07302, EC 6.3.1.10). Catalysed by cobalamin biosynthesis protein CobC: HMY34_13785; adenosylcobinamide-phosphate synthase: HMY34_13790.
(4) Adenosyl cobinamide <=> Adenosyl cobinamide phosphate. Adenosyl cobinamide + ATP <=> Adenosyl cobinamide phosphate + ADP (R05221, EC 2.7.1.156). Catalysed by adenosylcobinamide kinase / adenosylcobinamide-phosphate guanylyltransferase: cobU (HMY34_13765). Alternatively: Adenosyl cobinamide + GTP <=> Adenosyl cobinamide phosphate + GDP (R06558, EC 2.7.1.156). Catalysed by adenosylcobinamide kinase / adenosylcobinamide-phosphate guanylyltransferase: cobU.
- Alternative to steps 3-4: Adenosyl cobyrinate hexaamide <=> Adenosyl cobinamide phosphate. Adenosyl cobyrinate hexaamide + D-1-Aminopropan-2-ol O-phosphate + ATP <=> Adenosyl cobinamide phosphate + ADP + Orthophosphate (R06529, EC 6.3.1.10). Catalysed by cobalamin biosynthesis protein CobC: HMY34_13785; adenosylcobinamide-phosphate synthase: HMY34_13790.
(5) Adenosyl cobinamide phosphate <=> Adenosine-GDP-cobinamide. Adenosyl cobinamide phosphate + GTP <=> Adenosine-GDP-cobinamide + Diphosphate (R05222, EC 2.7.7.62). Catalysed by adenosylcobinamide kinase / adenosylcobinamide-phosphate guanylyltransferase: cobU.
(6) New starting compound: Dimethylbenzimidazole <=> N1-(5-Phospho-alpha-D-ribosyl)-5,6-dimethylbenzimidazole. Nicotinate D-ribonucleotide + Dimethylbenzimidazole <=> Nicotinate + N1-(5-Phospho-alpha-D-ribosyl)-5,6-dimethylbenzimidazole + H+ (R04148, EC 2.4.2.21). Catalysed by nicotinate-nucleotide--dimethylbenzimidazole phosphoribosyltransferase: cobT (HMY34_13770).
(7) N1-(5-Phospho-alpha-D-ribosyl)-5,6-dimethylbenzimidazole <=> alpha-Ribazole. N1-(5-Phospho-alpha-D-ribosyl)-5,6-dimethylbenzimidazole + H2O <=> alpha-Ribazole + Orthophosphate (R04594, EC 3.1.3.73). Catalysed by alpha-ribazole phosphatase: HMY34_10280, HMY34_16090.
(8) Adenosine-GDP-cobinamide + alpha-Ribazole <=> Cobamide coenzyme. Cobamide coenzyme + GMP <=> Adenosine-GDP-cobinamide + alpha-Ribazole (R05223, EC 2.7.8.26). Catalysed by adenosylcobinamide-GDP ribazoletransferase: cobS (HMY34_13775), HMY34_16095.

## Reaction sequence 13
(1) Malonyl-[acyl-carrier protein] <=> Malonyl-[acp] methyl ester. S-Adenosyl-L-methionine + Malonyl-[acyl-carrier protein] <=> S-Adenosyl-L-homocysteine + Malonyl-[acp] methyl ester (R09543, EC 2.1.1.197). Catalysed by malonyl-CoA O-methyltransferase: bioC (HMY34_00595).
(2) Malonyl-[acp] methyl ester <=> 3-Ketoglutaryl-[acp] methyl ester. Malonyl-[acp] methyl ester + Malonyl-[acyl-carrier protein] <=> 3-Ketoglutaryl-[acp] methyl ester + CO2 + Acyl-carrier protein (R10115, EC 2.3.1.179). Catalysed by 3-oxoacyl-[acyl-carrier-protein] synthase II: fabF.
(3) 3-Ketoglutaryl-[acp] methyl ester <=> 3-Hydroxyglutaryl-[acp] methyl ester. 3-Ketoglutaryl-[acp] methyl ester + NADPH + H+ <=> 3-Hydroxyglutaryl-[acp] methyl ester + NADP+ (R10116, EC 1.1.1.100). Catalysed by 3-oxoacyl-[acyl-carrier protein] reductase: HMY34_11835, fabG.
(4) 3-Hydroxyglutaryl-[acp] methyl ester <=> Enoylglutaryl-[acp] methyl ester. 3-Hydroxyglutaryl-[acp] methyl ester <=> Enoylglutaryl-[acp] methyl ester + H2O (R10117, EC 4.2.1.59). Catalysed by 3-hydroxyacyl-[acyl-carrier-protein] dehydratase: fabZ.
(5) Enoylglutaryl-[acp] methyl ester <=> Glutaryl-[acp] methyl ester. Enoylglutaryl-[acp] methyl ester + NADPH + H+ <=> Glutaryl-[acp] methyl ester + NADP+ (R10118, EC 1.3.1.10). Catalysed by enoyl-[acyl-carrier protein] reductase I: HMY34_14575.
(6) Glutaryl-[acp] methyl ester <=> 3-Ketopimeloyl-[acp] methyl ester. Glutaryl-[acp] methyl ester + Malonyl-[acyl-carrier protein] <=> 3-Ketopimeloyl-[acp] methyl ester + CO2 + Acyl-carrier protein (R10119, EC 2.3.1.179). Catalysed by 3-oxoacyl-[acyl-carrier-protein] synthase II: fabF.
(7) 3-Ketopimeloyl-[acp] methyl ester <=> 3-Hydroxypimeloyl-[acp] methyl ester. 3-Ketopimeloyl-[acp] methyl ester + NADPH + H+ <=> 3-Hydroxypimeloyl-[acp] methyl ester + NADP+ (R10120, EC 1.1.1.100). Catalysed by 3-oxoacyl-[acyl-carrier protein] reductase: HMY34_11835, fabG.
(8) 3-Hydroxypimeloyl-[acp] methyl ester <=> Enoylpimeloyl-[acp] methyl ester. 3-Hydroxypimeloyl-[acp] methyl ester <=> Enoylpimeloyl-[acp] methyl ester + H2O (R10121, EC 4.2.1.59). Catalysed by 3-hydroxyacyl-[acyl-carrier-protein] dehydratase: fabZ.
(9) Enoylpimeloyl-[acp] methyl ester <=> Pimeloyl-[acyl-carrier protein] methyl ester. Enoylpimeloyl-[acp] methyl ester + NADPH + H+ <=> Pimeloyl-[acyl-carrier protein] methyl ester + NADP+ (R10122, EC 1.3.1.10). Catalysed by enoyl-[acyl-carrier protein] reductase I: HMY34_14575.
(10) Pimeloyl-[acyl-carrier protein] methyl ester <=> Pimeloyl-[acyl-carrier protein]. Pimeloyl-[acyl-carrier protein] methyl ester + H2O <=> Pimeloyl-[acyl-carrier protein] + Methanol (R09725, EC 3.1.1.85). Catalysed by pimeloyl-[acyl-carrier protein] methyl ester esterase: HMY34_00610.

## Reaction sequence 14
(1) GTP <=> 2,5-Diamino-6-(5-phospho-D-ribosylamino)pyrimidin-4(3H)-one. GTP + 4 H2O <=> Formate + 2,5-Diamino-6-(5-phospho-D-ribosylamino)pyrimidin-4(3H)-one + 2 Orthophosphate (R00425, EC 3.5.4.25). Catalysed by 3,4-dihydroxy 2-butanone 4-phosphate synthase / GTP cyclohydrolase II: ribB (HMY34_18705).
(2) 2,5-Diamino-6-(5-phospho-D-ribosylamino)pyrimidin-4(3H)-one <=> 5-Amino-6-(5'-phosphoribosylamino)uracil. 2,5-Diamino-6-(5-phospho-D-ribosylamino)pyrimidin-4(3H)-one + H2O <=> 5-Amino-6-(5'-phosphoribosylamino)uracil + Ammonia (R03459, EC 3.5.4.26). Catalysed by diaminohydroxyphosphoribosylaminopyrimidine deaminase / 5-amino-6-(5-phosphoribosylamino)uracil reductase: ribD (HMY34_18695).
(3) 5-Amino-6-(5'-phosphoribosylamino)uracil <=> 5-Amino-6-(5'-phospho-D-ribitylamino)uracil. 5-Amino-6-(5'-phospho-D-ribitylamino)uracil + NADP+ <=> 5-Amino-6-(5'-phosphoribosylamino)uracil + NADPH + H+ (R03458, EC 1.1.1.193). Catalysed by diaminohydroxyphosphoribosylaminopyrimidine deaminase / 5-amino-6-(5-phosphoribosylamino)uracil reductase: ribD.
(4) 5-Amino-6-(5'-phospho-D-ribitylamino)uracil <=> 5-Amino-6-(1-D-ribitylamino)uracil. 5-Amino-6-(5'-phospho-D-ribitylamino)uracil + H2O <=> 5-Amino-6-(1-D-ribitylamino)uracil + Orthophosphate (R07280, EC 3.1.3.104). Catalysed by FMN hydrolase / 5-amino-6-(5-phospho-D-ribitylamino)uracil phosphatase: HMY34_08840.
(5) New starting compound: D-Ribulose 5-phosphate <=> L-3,4-Dihydroxybutan-2-one 4-phosphate. D-Ribulose 5-phosphate <=> L-3,4-Dihydroxybutan-2-one 4-phosphate + Formate (R07281, EC 4.1.99.12). Catalysed by 3,4-dihydroxy 2-butanone 4-phosphate synthase / GTP cyclohydrolase II: ribB.
(6) 5-Amino-6-(1-D-ribitylamino)uracil + L-3,4-Dihydroxybutan-2-one 4-phosphate <=> 6,7-Dimethyl-8-(D-ribityl)lumazine. 5-Amino-6-(1-D-ribitylamino)uracil + L-3,4-Dihydroxybutan-2-one 4-phosphate <=> 6,7-Dimethyl-8-(D-ribityl)lumazine + 2 H2O + Orthophosphate (R04457, EC 2.5.1.78). Catalysed by 6,7-dimethyl-8-ribityllumazine synthase: ribE (HMY34_18710).
(7) 6,7-Dimethyl-8-(D-ribityl)lumazine <=> Riboflavin. 2 6,7-Dimethyl-8-(D-ribityl)lumazine <=> Riboflavin + 5-Amino-6-(1-D-ribitylamino)uracil (R00066, EC 2.5.1.9). Catalysed by riboflavin synthase: HMY34_18700.
(8) Riboflavin <=> FMN. ATP + Riboflavin <=> ADP + FMN (R00549, EC 2.7.1.26). Catalysed by riboflavin kinase / FMN adenylyltransferase: ribF (HMY34_10340).
(9) FMN <=> FAD. ATP + FMN <=> Diphosphate + FAD (R00161, EC 2.7.7.2). Catalysed by riboflavin kinase / FMN adenylyltransferase: ribF.

## Reaction sequence 15 (genes listed for only part of it)
(1) 5-Phospho-alpha-D-ribose 1-diphosphate <=> 1-(5-Phospho-D-ribosyl)-ATP. 1-(5-Phospho-D-ribosyl)-ATP + Diphosphate <=> ATP + 5-Phospho-alpha-D-ribose 1-diphosphate (R01071, EC 2.4.2.17). Catalysed by ATP phosphoribosyltransferase: HMY34_16655; ATP phosphoribosyltransferase regulatory subunit: HMY34_18760.
(2) 1-(5-Phospho-D-ribosyl)-ATP <=> Phosphoribosyl-AMP. 1-(5-Phospho-D-ribosyl)-ATP + H2O <=> Phosphoribosyl-AMP + Diphosphate (R04035, EC 3.6.1.31). Catalysed by phosphoribosyl-ATP pyrophosphohydrolase: HMY34_11385.
(3) Phosphoribosyl-AMP <=> 5-(5-Phospho-D-ribosylaminoformimino)-1-(5-phosphoribosyl)-imidazole-4-carboxamide. Phosphoribosyl-AMP + H2O <=> 5-(5-Phospho-D-ribosylaminoformimino)-1-(5-phosphoribosyl)-imidazole-4-carboxamide (R04037, EC 3.5.4.19). Catalysed by phosphoribosyl-AMP cyclohydrolase: hisI (HMY34_02105), hisI (HMY34_10820).
(4) 5-(5-Phospho-D-ribosylaminoformimino)-1-(5-phosphoribosyl)-imidazole-4-carboxamide <=> N-(5'-Phospho-D-1'-ribulosylformimino)-5-amino-1-(5''-phospho-D-ribosyl)-4-imidazolecarboxamide (R04640, EC 5.3.1.16). Catalysed by phosphoribosylformimino-5-aminoimidazole carboxamide ribotide isomerase: hisA (HMY34_11410).
(5) N-(5'-Phospho-D-1'-ribulosylformimino)-5-amino-1-(5''-phospho-D-ribosyl)-4-imidazolecarboxamide <=> D-erythro-1-(Imidazol-4-yl)glycerol 3-phosphate. N-(5'-Phospho-D-1'-ribulosylformimino)-5-amino-1-(5''-phospho-D-ribosyl)-4-imidazolecarboxamide + L-Glutamine <=> D-erythro-1-(Imidazol-4-yl)glycerol 3-phosphate + 1-(5'-Phosphoribosyl)-5-amino-4-imidazolecarboxamide + L-Glutamate (R04558, EC 4.3.2.10). Catalysed by imidazole glycerol-phosphate synthase subunit HisF: hisF (HMY34_11395); imidazole glycerol-phosphate synthase subunit HisH: hisH (HMY34_09765).
(6) D-erythro-1-(Imidazol-4-yl)glycerol 3-phosphate <=> 3-(Imidazol-4-yl)-2-oxopropyl phosphate. D-erythro-1-(Imidazol-4-yl)glycerol 3-phosphate <=> 3-(Imidazol-4-yl)-2-oxopropyl phosphate + H2O (R03457, EC 4.2.1.19). Catalysed by imidazoleglycerol-phosphate dehydratase: hisB (HMY34_09750).
(7) 3-(Imidazol-4-yl)-2-oxopropyl phosphate <=> L-Histidinol phosphate. L-Histidinol phosphate + 2-Oxoglutarate <=> 3-(Imidazol-4-yl)-2-oxopropyl phosphate + L-Glutamate (R03243, EC 2.6.1.9). Catalysed by histidinol-phosphate aminotransferase: HMY34_15745, HMY34_18955.
(8) L-Histidinol phosphate <=> L-Histidinol. Reaction R03013. No gene is listed for this step.
(9) L-Histidinol <=> L-Histidinal. L-Histidinol + NAD+ <=> L-Histidinal + NADH + H+ (R03012, EC 1.1.1.23). Catalysed by histidinol dehydrogenase: hisD (HMY34_16645).
(10) L-Histidinal <=> L-Histidine. L-Histidinal + H2O + NAD+ <=> L-Histidine + NADH + H+ (R01163, EC 1.1.1.23). Catalysed by histidinol dehydrogenase: hisD.

## Reaction sequence 16
(1) ADP <=> dADP. dADP + Thioredoxin disulfide + H2O <=> Thioredoxin + ADP (R02017, EC 1.17.4.1). Catalysed by ribonucleoside-diphosphate reductase alpha chain: HMY34_10395; ribonucleoside-diphosphate reductase beta chain: HMY34_10415.
(2) dADP <=> dATP. ATP + dADP <=> ADP + dATP (R01137, EC 2.7.4.6). Catalysed by nucleoside-diphosphate kinase: ndk (HMY34_02445).
(3) New starting compound: GDP <=> dGDP. dGDP + Thioredoxin disulfide + H2O <=> GDP + Thioredoxin (R02019, EC 1.17.4.1). Catalysed by ribonucleoside-diphosphate reductase alpha chain: HMY34_10395; ribonucleoside-diphosphate reductase beta chain: HMY34_10415.
(4) dGDP <=> dGTP. ATP + dGDP <=> ADP + dGTP (R01857, EC 2.7.4.6). Catalysed by nucleoside-diphosphate kinase: ndk.
(5) New starting compound: CDP <=> dCDP. dCDP + Thioredoxin disulfide + H2O <=> Thioredoxin + CDP (R02024, EC 1.17.4.1). Catalysed by ribonucleoside-diphosphate reductase alpha chain: HMY34_10395; ribonucleoside-diphosphate reductase beta chain: HMY34_10415.
(6) dCDP <=> dCTP. ATP + dCDP <=> ADP + dCTP (R02326, EC 2.7.4.6). Catalysed by nucleoside-diphosphate kinase: ndk.
(7) New starting compound: UDP <=> dUDP. dUDP + Thioredoxin disulfide + H2O <=> Thioredoxin + UDP (R02018, EC 1.17.4.1). Catalysed by ribonucleoside-diphosphate reductase alpha chain: HMY34_10395; ribonucleoside-diphosphate reductase beta chain: HMY34_10415.
(8) dUDP <=> dUTP. ATP + dUDP <=> ADP + dUTP (R02331, EC 2.7.4.6). Catalysed by nucleoside-diphosphate kinase: ndk.

## Reaction sequence 17
(1) L-Glutamyl-tRNA(Glu) <=> (S)-4-Amino-5-oxopentanoate. Reaction R04109 (HMY34_15835), as in step 2 of reaction sequence 8.
(2) (S)-4-Amino-5-oxopentanoate <=> 5-Aminolevulinate. Reaction R02272 (hemL), as in step 3 of reaction sequence 8.
(3) 5-Aminolevulinate <=> Porphobilinogen. Reaction R00036 (hemB), as in step 4 of reaction sequence 8.
(4) Porphobilinogen <=> Hydroxymethylbilane. Reaction R00084 (hemC), as in step 5 of reaction sequence 8.
(5) Hydroxymethylbilane <=> Uroporphyrinogen III. Reaction R03165 (HMY34_09125), as in step 6 of reaction sequence 8.
(6) Uroporphyrinogen III <=> Precorrin 2. 2 S-Adenosyl-L-methionine + Uroporphyrinogen III <=> 2 S-Adenosyl-L-homocysteine + Precorrin 2 (R03194, EC 2.1.1.107). Catalysed by uroporphyrin-III C-methyltransferase / precorrin-2 dehydrogenase / sirohydrochlorin ferrochelatase: cobA (HMY34_19245); uroporphyrin-III C-methyltransferase: HMY34_09130.
(7) Precorrin 2 <=> Sirohydrochlorin. Precorrin 2 + NAD+ <=> Sirohydrochlorin + NADH + H+ (R03947, EC 1.3.1.76). Catalysed by uroporphyrin-III C-methyltransferase / precorrin-2 dehydrogenase / sirohydrochlorin ferrochelatase: cobA.
(8) Sirohydrochlorin <=> Siroheme. Siroheme + 2 H+ <=> Fe2+ + Sirohydrochlorin (R02864, EC 4.99.1.4). Catalysed by uroporphyrin-III C-methyltransferase / precorrin-2 dehydrogenase / sirohydrochlorin ferrochelatase: cobA.

## Reaction sequence 18
(1) GTP <=> Formamidopyrimidine nucleoside triphosphate. Reaction R00428 (folE, HMY34_07310), as in step 1 of reaction sequence 3.
(2) Formamidopyrimidine nucleoside triphosphate <=> 2,5-Diaminopyrimidine nucleoside triphosphate. Reaction R05046 (folE, HMY34_07310), as in step 2 of reaction sequence 3.
(3) 2,5-Diaminopyrimidine nucleoside triphosphate <=> 2,5-Diamino-6-(5'-triphosphoryl-3',4'-trihydroxy-2'-oxopentyl)-amino-4-oxopyrimidine. Reaction R05048 (folE, HMY34_07310), as in step 3 of reaction sequence 3.
(4) 2,5-Diamino-6-(5'-triphosphoryl-3',4'-trihydroxy-2'-oxopentyl)-amino-4-oxopyrimidine <=> 7,8-Dihydroneopterin 3'-triphosphate. Reaction R04639 (folE, HMY34_07310), as in step 4 of reaction sequence 3.
(5) 7,8-Dihydroneopterin 3'-triphosphate <=> 6-Carboxy-5,6,7,8-tetrahydropterin. 7,8-Dihydroneopterin 3'-triphosphate + H2O <=> 6-Carboxy-5,6,7,8-tetrahydropterin + Acetaldehyde + Triphosphate (R09959, EC 4.1.2.50). Catalysed by 6-pyruvoyltetrahydropterin/6-carboxytetrahydropterin synthase: HMY34_17670.
(6) 6-Carboxy-5,6,7,8-tetrahydropterin <=> 7-Carboxy-7-carbaguanine. 6-Carboxy-5,6,7,8-tetrahydropterin <=> 7-Carboxy-7-carbaguanine + Ammonia (R10002, EC 4.3.99.3). Catalysed by 7-carboxy-7-deazaguanine synthase: queE (HMY34_17665).
(7) 7-Carboxy-7-carbaguanine <=> 7-Cyano-7-carbaguanine. 2 ATP + Ammonia + 7-Carboxy-7-carbaguanine <=> 2 AMP + 2 Diphosphate + 7-Cyano-7-carbaguanine (R09978, EC 6.3.4.20). Catalysed by 7-cyano-7-deazaguanine synthase: queC (HMY34_02490).
(8) 7-Cyano-7-carbaguanine <=> 7-Aminomethyl-7-carbaguanine. 7-Aminomethyl-7-carbaguanine + 2 NADP+ <=> 7-Cyano-7-carbaguanine + 2 NADPH + 2 H+ (R07605, EC 1.7.1.13). Catalysed by 7-cyano-7-deazaguanine reductase: queF (HMY34_17730).

## Reaction sequence 19
(1) Oxaloacetate + Propanoyl-CoA <=> 2-Methylcitrate. 2-Methylcitrate + CoA <=> Propanoyl-CoA + Oxaloacetate + H2O (R00931, EC 2.3.3.5). Catalysed by 2-methylcitrate synthase: prpC.
(2) 2-Methylcitrate <=> 2-Methyl-trans-aconitate. 2-Methylcitrate <=> 2-Methyl-trans-aconitate + H2O (R11263, EC 4.2.1.117). Catalysed by 2-methylcitrate dehydratase (2-methyl-trans-aconitate forming): acnD (HMY34_00705).
(3) 2-Methyl-trans-aconitate <=> (Z)-But-2-ene-1,2,3-tricarboxylate (R11264, EC 5.3.3.-). Catalysed by 2-methylaconitate isomerase: prpF (HMY34_00710).
(4) (Z)-But-2-ene-1,2,3-tricarboxylate <=> (2S,3R)-3-Hydroxybutane-1,2,3-tricarboxylate. (2S,3R)-3-Hydroxybutane-1,2,3-tricarboxylate <=> (Z)-But-2-ene-1,2,3-tricarboxylate + H2O (R04425, EC 4.2.1.99). Catalysed by aconitate hydratase 2 / 2-methylisocitrate dehydratase: acnB.
(5) (2S,3R)-3-Hydroxybutane-1,2,3-tricarboxylate <=> Succinate. (2S,3R)-3-Hydroxybutane-1,2,3-tricarboxylate <=> Pyruvate + Succinate (R00409, EC 4.1.3.30). Catalysed by isocitrate/methylisocitrate lyase: aceA (HMY34_15495); methylisocitrate lyase: prpB (HMY34_00695).
(6) Succinate <=> Fumarate. Reaction R02164 (HMY34_01090, HMY34_01095, sdhC, sdhD), as in step 8 of reaction sequence 6.
(7) Fumarate <=> (S)-Malate. Reaction R01082 (HMY34_00980), as in step 9 of reaction sequence 6.
(8) (S)-Malate <=> Oxaloacetate. Reaction R00361 (mqo), as in step 10 of reaction sequence 6.

## Reaction sequence 20
(1) Phosphoenolpyruvate + D-Erythrose 4-phosphate <=> 2-Dehydro-3-deoxy-D-arabino-heptonate 7-phosphate. Phosphoenolpyruvate + D-Erythrose 4-phosphate + H2O <=> 2-Dehydro-3-deoxy-D-arabino-heptonate 7-phosphate + Orthophosphate (R01826, EC 2.5.1.54). Catalysed by 3-deoxy-7-phosphoheptulonate synthase: aroG (HMY34_16650).
(2) 2-Dehydro-3-deoxy-D-arabino-heptonate 7-phosphate <=> 3-Dehydroquinate. 2-Dehydro-3-deoxy-D-arabino-heptonate 7-phosphate <=> 3-Dehydroquinate + Orthophosphate (R03083, EC 4.2.3.4). Catalysed by 3-dehydroquinate synthase: aroB (HMY34_03015).
(3) 3-Dehydroquinate <=> 3-Dehydroshikimate. 3-Dehydroquinate <=> 3-Dehydroshikimate + H2O (R03084, EC 4.2.1.10). Catalysed by 3-dehydroquinate dehydratase II: aroQ (HMY34_19185).
(4) 3-Dehydroshikimate <=> Shikimate. Shikimate + NADP+ <=> 3-Dehydroshikimate + NADPH + H+ (R02413, EC 1.1.1.25). Catalysed by shikimate dehydrogenase: aroE (HMY34_18895).
(5) Shikimate <=> Shikimate 3-phosphate. ATP + Shikimate <=> ADP + Shikimate 3-phosphate (R02412, EC 2.7.1.71). Catalysed by shikimate kinase: HMY34_03010.
(6) Shikimate 3-phosphate <=> 5-O-(1-Carboxyvinyl)-3-phosphoshikimate. Phosphoenolpyruvate + Shikimate 3-phosphate <=> Orthophosphate + 5-O-(1-Carboxyvinyl)-3-phosphoshikimate (R03460, EC 2.5.1.19). Catalysed by 3-phosphoshikimate 1-carboxyvinyltransferase: aroA (HMY34_18970).
(7) 5-O-(1-Carboxyvinyl)-3-phosphoshikimate <=> Chorismate. 5-O-(1-Carboxyvinyl)-3-phosphoshikimate <=> Chorismate + Orthophosphate (R01714, EC 4.2.3.5). Catalysed by chorismate synthase: aroC (HMY34_04955).

## Reaction sequence 21
(1) D-Fructose 6-phosphate <=> D-Glucosamine 6-phosphate. L-Glutamine + D-Fructose 6-phosphate <=> L-Glutamate + D-Glucosamine 6-phosphate (R00768, EC 2.6.1.16). Catalysed by glutamine---fructose-6-phosphate transaminase (isomerizing): glmS (HMY34_10445).
(2) D-Glucosamine 6-phosphate <=> alpha-D-Glucosamine 1-phosphate. alpha-D-Glucosamine 1-phosphate <=> D-Glucosamine 6-phosphate (R02060, EC 5.4.2.10). Catalysed by phosphoglucosamine mutase: glmM (HMY34_03620).

Name of this pathway: Metabolic pathways - Thiothrix subterranea
KEGG pathway tsb01100
